Path2Models BMID000000141925: Taurine and hypotaurine metabolism
Organism: Caulobacter segnis (strain ATCC 21756 / DSM 7131 / JCM 7823 / NBRC 15250 / LMG 17158 / TK0059)
7 reactions and 16 genes.
The model assigns no subsystems; reactions are grouped by the KEGG pathway of their KEGG reaction, so a group may be only a fragment of its pathway. Arrows are two-way because the pipeline did not curate directions.

1. L-Alanine:NAD+ oxidoreductase (deaminating), EC 1.4.1.1
   H2O + L-alanine zwitterion + NAD(+) <-> H(+) + NADH(2-) + NH4(+) + pyruvate  (intracellular)
   Genes: Cseg_4059 or MetaCyc_GHVG_4115_MONOMER

2. L-glutamate:NAD+ oxidoreductase (deaminating), EC 1.4.1.2, 1.4.1.3, 1.4.1.4
   H2O + NAD(+) + L-glutamate <-> H(+) + NADH(2-) + NH4(+) + 2-oxoglutarate  (intracellular)
   Genes: Cseg_0084 or Cseg_1459 or Cseg_4091 or Cseg_4092 or MetaCyc_GHVG_85_MONOMER

3. Taurine, 2-oxoglutarate:O2 oxidoreductase (sulfite-forming), EC 1.14.11.17
   CO(2) + ammonioacetaldehyde + succinate(2-) + HSO(3)(-) <-> 2-oxoglutarate + taurine + dioxygen  (intracellular)
   Genes: Cseg_1793 or Cseg_1797 or Cseg_3310 or MetaCyc_GHVG_1823_MONOMER or MetaCyc_GHVG_1827_MONOMER or MetaCyc_GHVG_3360_MONOMER

4. L-Cysteine:oxygen oxidoreductase, EC 1.13.11.20
   H(+) + 3-sulfino-L-alanine <-> dioxygen + L-cysteine zwitterion  (intracellular)
   Genes: MetaCyc_GHVG_2063_MONOMER

5. (5-L-glutamyl)-peptide:taurine 5-glutamyltransferase, EC 2.3.2.2
   taurine + (5-L-Glutamyl)-peptide <-> a peptide + 5-Glutamyl-taurine  (intracellular)
   Genes: Cseg_0411

6. acetyl-CoA:phosphate acetyltransferase, EC 2.3.1.8
   CoA + acetyl phosphate(2-) <-> acetyl-CoA(4-) + phosphate  (intracellular)
   Genes: MetaCyc_GHVG_1094_MONOMER

7. ATP:acetate phosphotransferase, EC 2.7.2.1, 2.7.2.15
   acetyl phosphate(2-) + ADP <-> acetate + ATP  (intracellular)

Genes: Cseg_4059, MetaCyc_GHVG_4115_MONOMER, Cseg_0084, Cseg_1459, Cseg_4091, Cseg_4092, MetaCyc_GHVG_85_MONOMER, Cseg_1793, Cseg_1797, Cseg_3310, MetaCyc_GHVG_1823_MONOMER, MetaCyc_GHVG_1827_MONOMER, MetaCyc_GHVG_3360_MONOMER, Cseg_0411, MetaCyc_GHVG_2063_MONOMER, MetaCyc_GHVG_1094_MONOMER